AGORA2 Enterococcus faecium UAA951: Folate metabolism
Organism: Enterococcus faecium UAA951
11 reactions and 14 genes.

- meso-2,6-Diaminoheptanedioate + Water + Nicotinamide adenine dinucleotide phosphate <-> proton + L-2-Amino-6-oxopimelate + Nicotinamide adenine dinucleotide phosphate - reduced + Ammonium in the cytosol. Meso-diaminopimelate D-dehydrogenase (EC 1.4.1.16), encoded by 1158543.3.2712.peg. MetaNetX MNXR93769.
- ATP + Dihydropteroate + L-glutamate -> ADP + 7,8-Dihydrofolate + proton + hydrogenphosphate in the cytosol. dihydrofolate synthase (EC 6.3.2.12), encoded by 1158543.3.2162_11_19.peg. MetaNetX MNXR32670.
- 7,8-Dihydrofolate + Nicotinamide adenine dinucleotide phosphate <-> Folate + Nicotinamide adenine dinucleotide phosphate - reduced in the cytosol. dihydrofolate reductase (EC 1.5.1.3), encoded by U9I_RS03300 or U9I_RS09575 or U9I_RS06775 or U9I_RS10150. MetaNetX MNXR2269.
- 7,8-Dihydrofolate + proton + Nicotinamide adenine dinucleotide phosphate - reduced <-> Nicotinamide adenine dinucleotide phosphate + 5,6,7,8-Tetrahydrofolate in the cytosol. Dihydrofolate Reductase (EC 1.5.1.3), encoded by 1158543.3.1086_12.peg or 1158543.3.1672_12.peg or 1158543.3.1792_12.peg or 1158543.3.4_12.peg. Rhea 15012; KEGG R00939; MetaNetX MNXR97401.
- ATP + L-glutamate + 5,6,7,8-Tetrahydrofolate -> ADP + proton + hydrogenphosphate + Tetrahydrofolyl-[Glu](2) in the cytosol. TetrahydrofolateL-glutamate gamma-ligase (ADP-forming) (EC 6.3.2.17), encoded by 1158543.3.2162_11_19.peg. MetaNetX MNXR82872.
- ATP + Formate + 5,6,7,8-Tetrahydrofolate -> 10-Formyltetrahydrofolate + ADP + hydrogenphosphate in the cytosol. Formate-Tetrahydrofolate Ligase (EC 6.3.2.17), encoded by U9I_RS07875. MetaNetX MNXR2319.
- 10-Formyltetrahydrofolate + ATP + 4 L-glutamate -> 10-formyltetrahydrofolate-[Glu](5) + ADP + 3 Water + proton + hydrogenphosphate in the cytosol. Folylpolyglutamate Synthetase (10Fthf) (EC 6.3.2.17), encoded by U9I_RS11875 and U9I_RS11875. MetaNetX MNXR81305.
- Water + 5,10-Methenyltetrahydrofolate <-> 10-Formyltetrahydrofolate + proton in the cytosol. Methenyltetrahydrofolate Cyclohydrolase (EC 3.5.4.9), encoded by U9I_RS07875 or (U9I_RS13075 and U9I_RS13075). Rhea 23703; KEGG R01655; MetaNetX MNXR101748.
- 5-formyltetrahydrofolate(2-) + ATP -> ADP + 5,10-Methenyltetrahydrofolate + hydrogenphosphate in the cytosol. 5-Formethyltetrahydrofolate Cyclo-Ligase (EC 6.3.3.2), encoded by U9I_RS09550. Rhea 10491; KEGG R02301; MetaNetX MNXR99668.
- 5,10-Methylenetetrahydrofolate + Nicotinamide adenine dinucleotide phosphate <-> 5,10-Methenyltetrahydrofolate + Nicotinamide adenine dinucleotide phosphate - reduced in the cytosol. Methylenetetrahydrofolate Dehydrogenase (NADP) (EC 1.5.1.5), encoded by U9I_RS13075 and U9I_RS13075. Rhea 22815; KEGG R01220; MetaNetX MNXR101749.
- 5-Methyltetrahydrofolate + Nicotinamide adenine dinucleotide phosphate <-> 2 proton + 5,10-Methylenetetrahydrofolate + Nicotinamide adenine dinucleotide phosphate - reduced in the cytosol. methylenetetrahydrofolate reductase NADPH2 (EC 1.5.1.20), no gene assigned. MetaNetX MNXR3645.

Genes: 1158543.3.2712.peg, U9I_RS03300, U9I_RS09575, U9I_RS06775, U9I_RS10150, 1158543.3.1086_12.peg, 1158543.3.1672_12.peg, 1158543.3.1792_12.peg, 1158543.3.4_12.peg, 1158543.3.2162_11_19.peg, U9I_RS11875, U9I_RS09550, U9I_RS07875, U9I_RS13075